L-threonine degradation I in an organism or community that the file does not name
Subsystem of Generated from BioCyc Pathway/Genome Database (djinnome/ecol316435-wgscyc), a genome-scale metabolic model of an organism or community that the file does not name. It holds 3 reactions.
The model file names no subsystems; reactions are grouped by the subsystem or pathway that their identifiers have in BiGG, VMH, KEGG or MetaCyc, so a group may be only a fragment of its pathway.

1. acetyl-CoA:phosphate acetyltransferase (PTAALT-RXN)
   propanoyl-CoA: C24H36N7O17P3S + phosphate: HO4P -> propanoyl phosphate: C3H5O5P + coenzyme A: C21H32N7O16P3S  (CCO-CYTOSOL)

2. Acetyl-CoA:formate C-acetyltransferase (KETOBUTFORMLY-RXN)
   2-oxobutanoate: C4H5O3 + coenzyme A: C21H32N7O16P3S -> propanoyl-CoA: C24H36N7O17P3S + formate: CHO2  (CCO-CYTOSOL)

3. ATP:acetate phosphotransferase (PROPKIN-RXN)
   ADP: C10H12N5O10P2 + propanoyl phosphate: C3H5O5P -> ATP: C10H12N5O13P3 + propanoate: C3H5O2  (CCO-CYTOSOL)